Threonine and Lysine Metabolism in an organism or community that the file does not name
Subsystem of SRR9220488.asm1 (Gibbons-Lab/2021_microbiome_course_data), a genome-scale metabolic model of an organism or community that the file does not name. It holds 18 reactions and 42 genes.
The model file names no subsystems; reactions are grouped by the subsystem or pathway that their identifiers have in BiGG, VMH, KEGG or MetaCyc, so a group may be only a fragment of its pathway.

reaction | equation | compartment | EC | gene rule | PMID
APPLDHr: Aminopropanol dehydrogenase reversible | Aminoacetone + H+ + NADH <-> 1-Aminopropan-2-ol + NAD+ | cytosol | 1.1.1.75, 2.3.1.37 | k141_604_22 | -
ASPK: Aspartate kinase | L-Aspartate + ATP <-> 4-Phospho-L-aspartate + ADP | cytosol | 2.7.2.4 | k141_120_134 or k141_218_43 or k141_234_13 or k141_409_114 or k141_604_29 | -
ASAD: Aspartate-semialdehyde dehydrogenase | L-Aspartate 4-semialdehyde + NADP+ + Phosphate <-> 4-Phospho-L-aspartate + H+ + NADPH | cytosol | 1.2.1.11 | k141_230_96 or k141_344_4 | -
ATHRDHr: L-allo-threonine dehydrogenase | L-Allo-threonine + NADP+ <-> L-2-Amino-3-oxobutanoate + H+ + NADPH | cytosol | 1.1.1.381 | k141_381_140 or k141_470_12 | -
HSDy: Homoserine dehydrogenase (NADPH) | L-Homoserine + NADP+ <-> L-Aspartate 4-semialdehyde + H+ + NADPH | cytosol | 1.1.1.3 | k141_120_134 or k141_218_43 or k141_604_29 | -
DHDPS: Dihydrodipicolinate synthase | L-Aspartate 4-semialdehyde + Pyruvate -> 2,3-Dihydrodipicolinate + 2 H2O + H+ | cytosol | - | k141_286_2 or k141_406_199 | -
DHDPRy: Dihydrodipicolinate reductase (NADPH) | 2,3-Dihydrodipicolinate + H+ + NADPH -> NADP+ + 2,3,4,5-Tetrahydrodipicolinate | cytosol | 1.3.1.26 | k141_120_106 or k141_135_2 | -
THDPS: Tetrahydrodipicolinate succinylase | H2O + Succinyl-CoA + 2,3,4,5-Tetrahydrodipicolinate -> CoA + N-Succinyl-2-L-amino-6-oxoheptanedioate | cytosol | 2.3.1.117 | k141_507_25 or k141_573_71 | -
SDPTA: Succinyldiaminopimelate transaminase | 2-Oxoglutarate + N-Succinyl-LL-2,6-diaminoheptanedioate <-> L-Glutamate + N-Succinyl-2-L-amino-6-oxoheptanedioate | cytosol | 2.6.1.17 | k141_230_22 or k141_374_4 or k141_393_26 or k141_406_115 or k141_410_35 or k141_554_150 or k141_591_79 or k141_86_9 | -
HSK: Homoserine kinase | ATP + L-Homoserine -> ADP + H+ + O-Phospho-L-homoserine | cytosol | 2.7.1.39 | k141_120_133 | -
THRS: Threonine synthase | H2O + O-Phospho-L-homoserine -> Phosphate + L-Threonine | cytosol | 4.2.3.1 | k141_120_132 or k141_218_41 | -
THRA: Threonine aldolase | L-Threonine -> Acetaldehyde + Glycine | cytosol | 4.1.2.48, 4.1.2.5 | k141_139_5 or k141_393_60 or k141_413_10 | -
PTHRpp: Phospho-L-threonine phosphatase (periplasmic) | H2O + L-Threonine O-3-phosphate -> Phosphate + L-Threonine | periplasm | 3.1.3 | k141_409_83 or k141_552_10 | -
SDPDS: Succinyl-diaminopimelate desuccinylase | H2O + N-Succinyl-LL-2,6-diaminoheptanedioate -> LL-2,6-Diaminoheptanedioate + Succinate | cytosol | 3.5.1.18 | k141_291_36 or k141_406_191 | -
DAPE: Diaminopimelate epimerase | LL-2,6-Diaminoheptanedioate <-> Meso-2,6-Diaminoheptanedioate | cytosol | 5.1.1.7 | k141_322_42 or k141_41_3 | -
DAPDC: Diaminopimelate decarboxylase | Meso-2,6-Diaminoheptanedioate + H+ -> CO2 + L-Lysine | cytosol | 4.1.1.20 | k141_234_14 or k141_86_178 | -
LYSDC: Lysine decarboxylase | H+ + L-Lysine -> 1,5-Diaminopentane + CO2 | cytosol | 4.1.1.18 | k141_409_26 or k141_409_9 or k141_507_46 or k141_710_10 | -
THRA2: L-allo-Threonine Aldolase | L-Allo-threonine -> Acetaldehyde + Glycine | cytosol | - | k141_139_5 or k141_393_60 or k141_413_10 | -